One subsystem of v4.1.2 (JBiaggi/GECKO), a genome-scale metabolic model of Yarrowia lipolytica: 10 reactions and 2 genes.

- 0.839053 prot_Q6CAB6 [cytoplasm] + 1.03875 prot_Q6CHP7 [cytoplasm] + ATP [cytoplasm] + H2O [cytoplasm] + lauroyl-CoA [cytoplasm] → ADP [cytoplasm] + H+ [cytoplasm] + lauroyl-CoA [peroxisome] + phosphate [cytoplasm]. fatty acyl-CoA transport via ABC system (C12:0), encoded by YALI0D04246g and YALI0A06655g. PMID 17010456. Reaction included due to orthology with S. cerevisiae gene, added by getModelFromHomology
- 0.871089 prot_Q6CAB6 [cytoplasm] + 1.07842 prot_Q6CHP7 [cytoplasm] + ATP [cytoplasm] + H2O [cytoplasm] + myristoyl-CoA [cytoplasm] → ADP [cytoplasm] + H+ [cytoplasm] + myristoyl-CoA [peroxisome] + phosphate [cytoplasm]. fatty acyl-CoA transport via ABC system (C14:0), encoded by YALI0D04246g and YALI0A06655g. PMID 17010456. Reaction included due to orthology with S. cerevisiae gene, added by getModelFromHomology
- 0.901252 prot_Q6CAB6 [cytoplasm] + 1.11576 prot_Q6CHP7 [cytoplasm] + ATP [cytoplasm] + H2O [cytoplasm] + palmitoyl-CoA [cytoplasm] → ADP [cytoplasm] + H+ [cytoplasm] + palmitoyl-CoA [peroxisome] + phosphate [cytoplasm]. fatty acyl-CoA transport via ABC system (C16:0), encoded by YALI0D04246g and YALI0A06655g. PMID 17010456. Reaction included due to orthology with S. cerevisiae gene, added by getModelFromHomology
- 0.872426 prot_Q6CAB6 [cytoplasm] + 1.08007 prot_Q6CHP7 [cytoplasm] + ATP [cytoplasm] + H2O [cytoplasm] + palmitoleoyl-CoA [cytoplasm] → ADP [cytoplasm] + H+ [cytoplasm] + phosphate [cytoplasm] + palmitoleoyl-CoA [peroxisome]. fatty acyl-CoA transport via ABC system (C16:1), encoded by YALI0D04246g and YALI0A06655g. PMID 17010456. Reaction included due to orthology with S. cerevisiae gene, added by getModelFromHomology
- 0.92968 prot_Q6CAB6 [cytoplasm] + 1.15095 prot_Q6CHP7 [cytoplasm] + ATP [cytoplasm] + H2O [cytoplasm] + stearoyl-CoA [cytoplasm] → ADP [cytoplasm] + H+ [cytoplasm] + phosphate [cytoplasm] + stearoyl-CoA [peroxisome]. fatty acyl-CoA transport via ABC system (C18:0), encoded by YALI0D04246g and YALI0A06655g. PMID 17010456. Reaction included due to orthology with S. cerevisiae gene, added by getModelFromHomology
- 0.900377 prot_Q6CAB6 [cytoplasm] + 1.11467 prot_Q6CHP7 [cytoplasm] + ATP [cytoplasm] + H2O [cytoplasm] + oleoyl-CoA [cytoplasm] → ADP [cytoplasm] + H+ [cytoplasm] + oleoyl-CoA [peroxisome] + phosphate [cytoplasm]. fatty acyl-CoA transport via ABC system (C18:1), encoded by YALI0D04246g and YALI0A06655g. PMID 17010456. Reaction included due to orthology with S. cerevisiae gene, added by getModelFromHomology
- 0.95651 prot_Q6CAB6 [cytoplasm] + 1.18417 prot_Q6CHP7 [cytoplasm] + ATP [cytoplasm] + H2O [cytoplasm] + icosanoyl-CoA [cytoplasm] → ADP [cytoplasm] + H+ [cytoplasm] + phosphate [cytoplasm] + icosanoyl-CoA [peroxisome]. fatty acyl-CoA transport via ABC system (C20:0), encoded by YALI0D04246g and YALI0A06655g. PMID 17010456. Reaction included due to orthology with S. cerevisiae gene, added by getModelFromHomology
- 0.981863 prot_Q6CAB6 [cytoplasm] + 1.21555 prot_Q6CHP7 [cytoplasm] + ATP [cytoplasm] + H2O [cytoplasm] + docosanoyl-CoA [cytoplasm] → ADP [cytoplasm] + H+ [cytoplasm] + phosphate [cytoplasm] + docosanoyl-CoA [peroxisome]. fatty acyl-CoA transport via ABC system (C22:0), encoded by YALI0D04246g and YALI0A06655g. PMID 17010456. Reaction included due to orthology with S. cerevisiae gene, added by getModelFromHomology
- 1.00579 prot_Q6CAB6 [cytoplasm] + 1.24518 prot_Q6CHP7 [cytoplasm] + ATP [cytoplasm] + H2O [cytoplasm] + tetracosanoyl-CoA [cytoplasm] → ADP [cytoplasm] + H+ [cytoplasm] + phosphate [cytoplasm] + tetracosanoyl-CoA [peroxisome]. fatty acyl-CoA transport via ABC system (C24:0), encoded by YALI0D04246g and YALI0A06655g. PMID 17010456. Reaction included due to orthology with S. cerevisiae gene, added by getModelFromHomology
- 1.02663 prot_Q6CAB6 [cytoplasm] + 1.27098 prot_Q6CHP7 [cytoplasm] + ATP [cytoplasm] + H2O [cytoplasm] + hexacosanoyl-CoA [cytoplasm] → ADP [cytoplasm] + H+ [cytoplasm] + hexacosanoyl-CoA [peroxisome] + phosphate [cytoplasm]. fatty acyl-CoA transport via ABC system (C26:0), encoded by YALI0D04246g and YALI0A06655g. PMID 17010456. Reaction included due to orthology with S. cerevisiae gene, added by getModelFromHomology

Subsystem: ABC transporters